blankName (saracardoso/Metabolic_Models): Beta-alanine metabolism
Organism: Homo sapiens
13 reactions and 19 genes.

1. MAR04078, EC 1.5.3.17
   H2O + O2 + spermine → 3-amino-propanal + H2O2 + spermidine  (cytosol)
   Genes: SMOX
   KEGG R09076

2. MAR04079, EC 1.2.1.3
   3-amino-propanal + H2O + NADP+ → beta-alanine + 2 H+ + NADPH  (cytosol)
   Genes: ALDH3A2 or ALDH2 or ALDH1B1 or ALDH9A1 or ALDH7A1 Closed in the default model.

3. MAR04425, EC 6.3.2.11
   ATP + beta-alanine + histidine → AMP + carnosine + H+ + PPi  (cytosol)
   Genes: CARNS1
   Evidence: PMID 448355, 487087
   KEGG R01164; MetaNetX MNXR105319, MNXR106848 Closed in the default model.

4. MAR04427, EC 3.4.13.3, 3.4.13.20
   carnosine + H2O → beta-alanine + histidine  (cytosol)
   Genes: CNDP2 or CNDP1
   Evidence: PMID 2334521, 4026801
   KEGG R01166; MetaNetX MNXR100638, MNXR106849

5. MAR07993, EC 1.2.1.3
   3-amino-propanal + H2O + NAD+ → beta-alanine + 2 H+ + NADH  (cytosol)
   Genes: ALDH3A2 or ALDH2 or ALDH1B1 or ALDH9A1 or ALDH7A1
   MetaNetX MNXR95891

6. MAR07991
   H2O + O2 + spermidine → 1,3-diaminopropane + 4-aminobutanal + H2O2  (cytosol)
   KEGG R01914; MetaNetX MNXR104481

7. MAR07992, EC 1.4.3.6, 1.4.3.21, 1.4.3.22
   1,3-diaminopropane + H2O + O2 → 3-amino-propanal + H+ + H2O2 + NH3  (cytosol)
   Genes: AOC1 or AOC3 or AOC2
   MetaNetX MNXR94687 Closed in the default model.

8. 1, 3-Diaminopropane:Oxygen Oxidoreductase (Deaminating) (MAR00039), EC 1.4.3.6
   1,3-diaminopropane + H2O + O2 → 3-amino-propanal + H2O2 + NH4+  (cytosol)
   Genes: AOC1 or AOC3 or AOC2
   Evidence: PMID 15035803, 8920635, 9653080
   MetaNetX MNXR94687 Closed in the default model.

9. MAR04689
   4-aminobutanal + H2O + NAD+ → 4-aminobutyrate + 2 H+ + NADH  (cytosol)
   Genes: ALDH9A1
   KEGG R02549; MetaNetX MNXR95191

10. MAR04174, EC 4.1.1.11, 4.1.1.15
   aspartate + H+ → beta-alanine + CO2  (cytosol)
   Genes: GAD1 or GAD2
   Evidence: PMID 10411630, 12887686, 1516767, 2878977, 6387051, 6707648
   KEGG R00489; MetaNetX MNXR96077 Closed in the default model.

11. MAR04330, EC 2.6.1.55, 2.6.1.19
   3-oxopropanoate + glutamate → AKG + beta-alanine  (mitochondria)
   Genes: ABAT
   Evidence: PMID 10447691, 23842, 3113494, 3132542, 4154214, 4719123, 7851425
   KEGG R00908; MetaNetX MNXR95862 Closed in the default model.

12. MAR04347, EC 3.5.1.6
   3-ureidopropionate + H+ + H2O → beta-alanine + CO2 + NH3  (cytosol)
   Genes: UPB1
   Evidence: PMID 10542323, 15638804, 3678231
   KEGG R00905; MetaNetX MNXR96347 Closed in the default model.

13. MAR04735, EC 4.2.1.17
   acrylyl-CoA + H2O ⇌ 3-hydroxypropionyl-CoA  (mitochondria)
   Genes: HADHA and EHHADH and ECHS1
   Evidence: PMID 10671535
   KEGG R03045; MetaNetX MNXR100691

Genes: SMOX, ALDH3A2, ALDH2, ALDH1B1, ALDH9A1, ALDH7A1, GAD1, GAD2, ABAT, UPB1, CARNS1, CNDP2, CNDP1, HADHA, EHHADH, ECHS1, AOC1, AOC3, AOC2